glyoxylatecycle in Zea mays
Subsystem of PlantCoreMetabolism v1.3.0 (sshameer/Sorghum), a genome-scale metabolic model of Zea mays. It holds 12 reactions and 30 genes.

1. ACONITATEDEHYDR-RXN:Aconitate hydratase (ACONITATEDEHYDR_RXN_c), EC 4.2.1.3
   Citrate <=> H2O + CIS-ACONITATE  (cytoplasm)
   Genes: Zm00001d049409 or Zm00001d024952 or Zm00001d027558 or Zm00001d035277 or Zm00001d032214 or Zm00001d015497 or Zm00001d048358 or Zm00001d004564 or Zm00001d040769 or Zm00001d006476 or Zm00001d024869 or Zm00001d020428

2. ACONITATEHYDR-RXN:NIL (ACONITATEHYDR_RXN_c), EC 4.2.1.3
   H2O + CIS-ACONITATE <=> THREO-DS-ISO-CITRATE  (cytoplasm)
   Genes: Zm00001d004564 or Zm00001d024952 or Zm00001d015497 or Zm00001d032214 or Zm00001d024869 or Zm00001d006476 or Zm00001d049409 or Zm00001d035277 or Zm00001d027558 or Zm00001d020428 or Zm00001d040769 or Zm00001d048358

3. ISOCIT-CLEAV-RXN:Isocitrate lyase (ISOCIT_CLEAV_RXN_x), EC 4.1.3.1
   THREO-DS-ISO-CITRATE => Glyoxalate + Succinate  (peroxisome)
   Genes: Zm00001d021666

4. MALSYN-RXN:NIL (MALSYN_RXN_x), EC 2.3.3.9
   H2O + ACETYL-COA + Glyoxalate => L-Malate + H+ + CO-A  (peroxisome)
   Genes: Zm00001d003247

5. MALATE-DEH-RXN:Malate dehydrogenase (MALATE_DEH_RXN_x), EC 1.1.1.37
   L-Malate + NAD <=> H+ + NADH + OXALACETIC_ACID  (peroxisome)
   Genes: Zm00001d014030 or Zm00001d039089 or Zm00001d034241 or Zm00001d050409 or Zm00001d009640 or Zm00001d032695 or Zm00001d032187 or Zm00001d041243 or Zm00001d044042 or Zm00001d022229 or Zm00001d002741 or Zm00001d019330

6. CITSYN-RXN:Citrate (si)-synthase (CITSYN_RXN_x), EC 2.3.3.1
   OXALACETIC_ACID + H2O + ACETYL-COA => H+ + Citrate + CO-A  (peroxisome)
   Genes: Zm00001d053684 or Zm00001d016248 or Zm00001d015856 or Zm00001d053685

7. MALATE-DEH-RXN:Malate dehydrogenase (MALATE_DEH_RXN_c), EC 1.1.1.37
   NAD + L-Malate <=> H+ + OXALACETIC_ACID + NADH  (cytoplasm)
   Genes: Zm00001d014030 or Zm00001d039089 or Zm00001d034241 or Zm00001d050409 or Zm00001d009640 or Zm00001d032695 or Zm00001d032187 or Zm00001d041243 or Zm00001d044042 or Zm00001d022229 or Zm00001d002741 or Zm00001d019330

8. MALATE-DEH-RXN:Malate dehydrogenase (MALATE_DEH_RXN_p), EC 1.1.1.37
   NAD + L-Malate <=> H+ + NADH + OXALACETIC_ACID  (plastid)
   Genes: Zm00001d014030 or Zm00001d039089 or Zm00001d034241 or Zm00001d050409 or Zm00001d009640 or Zm00001d032695 or Zm00001d032187 or Zm00001d041243 or Zm00001d044042 or Zm00001d022229 or Zm00001d002741 or Zm00001d019330

9. MALATE-DEH-RXN:Malate dehydrogenase (MALATE_DEH_RXN_m), EC 1.1.1.37
   L-Malate + NAD <=> NADH + H+ + OXALACETIC_ACID  (mitochondrion)
   Genes: Zm00001d014030 or Zm00001d039089 or Zm00001d034241 or Zm00001d050409 or Zm00001d009640 or Zm00001d032695 or Zm00001d032187 or Zm00001d041243 or Zm00001d044042 or Zm00001d022229 or Zm00001d002741 or Zm00001d019330

10. CITSYN-RXN:Citrate (si)-synthase (CITSYN_RXN_m), EC 2.3.3.1
   H2O + OXALACETIC_ACID + ACETYL-COA => CO-A + Citrate + H+  (mitochondrion)
   Genes: Zm00001d053684 or Zm00001d016248 or Zm00001d015856 or Zm00001d053685

11. ACONITATEDEHYDR-RXN:Aconitate hydratase (ACONITATEDEHYDR_RXN_m), EC 4.2.1.3
   Citrate <=> H2O + CIS-ACONITATE  (mitochondrion)
   Genes: Zm00001d049409 or Zm00001d024952 or Zm00001d027558 or Zm00001d035277 or Zm00001d032214 or Zm00001d015497 or Zm00001d048358 or Zm00001d004564 or Zm00001d040769 or Zm00001d006476 or Zm00001d024869 or Zm00001d020428

12. ACONITATEHYDR-RXN:NIL (ACONITATEHYDR_RXN_m), EC 4.2.1.3
   CIS-ACONITATE + H2O <=> THREO-DS-ISO-CITRATE  (mitochondrion)
   Genes: Zm00001d004564 or Zm00001d024952 or Zm00001d015497 or Zm00001d032214 or Zm00001d024869 or Zm00001d006476 or Zm00001d049409 or Zm00001d035277 or Zm00001d027558 or Zm00001d020428 or Zm00001d040769 or Zm00001d048358